Organism: Mus musculus
Category: Metabolite Pathway / Metabolic

## Summary
A triglyceride (TG, triacylglycerol, TAG, or triacylglyceride) is an ester derived from glycerol and three fatty acids. Triglycerides are the main constituents of body fat in humans and other animals, as well as vegetable fat. They are also present in the blood to enable the bidirectional transference of adipose fat and blood glucose from the liver, and are a major component of human skin oils. (Wikipedia) De novo biosynthesis of triglycerides is also known as the phosphatidic acid pathway, and it is mainly associated with the liver and adipose tissue. All membrane-localized enzymes are coloured dark green in the image. First, dihydroxyacetone phosphate (or glycerone phosphate) from glycolysis is used by the cytosolic enzyme glycerol-3-phosphate dehydrogenase [NAD(+)] to synthesize sn-glycerol 3-phosphate. Second, the mitochondrial outer membrane enzyme glycerol-3-phosphate acyltransferase esterifies an acyl-group to the sn-1 position of sn-glycerol 3-phosphate to form 1-acyl-sn-glycerol 3-phosphate (lysophosphatidic acid or LPA). The next three steps are localized to the endoplasmic reticulum membrane. The enzyme 1-acyl-sn-glycerol-3-phosphate acyltransferase converts LPA into phosphatidic acid (1,2-diacyl-sn-glycerol 3-phosphate) by esterifying an acyl-group to the sn-2 position of the glycerol backbone. Next, magnesium-dependent phosphatidate phosphatase catalyzes the conversion of phosphatidic acid into diacylglycerol. Last, the enzyme diacylglycerol O-acyltransferase synthesizes triacylglycerol from diacylglycerol and a fatty acyl-CoA.

## Reactions among these elements
1. PA(i-21:0/16:0) + Water => DG(i-21:0/16:0/0:0) + Phosphate; enzyme: Phosphatidate phosphatase (Lpin1)
2. DG(i-21:0/16:0/0:0) + Pentadecanoyl-CoA => TG(i-21:0/16:0/15:0) + Coenzyme A; enzyme: Diacylglycerol O-acyltransferase
3. Dihydroxyacetone phosphate + NADH => Glycerol 3-phosphate + NAD; enzyme: Glycerol-3-phosphate dehydrogenase [NAD(+)], cytoplasmic (Gpd1)
4. Isoheneicosanoyl-CoA + Glycerol 3-phosphate => Coenzyme A + LysoPA(i-21:0/0:0); enzyme: Glycerol-3-phosphate acyltransferase (Gpam)

## Proteins
Glycerol-3-phosphate dehydrogenase [NAD(+)], cytoplasmic (Gpd1, P13707)

## Metabolites
Coenzyme A; DG(i-21:0/16:0/0:0); Dihydroxyacetone phosphate; Glycerol 3-phosphate; Hydrogen Ion; Isoheneicosanoyl-CoA; LysoPA(i-21:0/0:0); NAD; NADH; PA(i-21:0/16:0); Pentadecanoyl-CoA; Phosphate; TG(i-21:0/16:0/15:0); Water

## References
PMID 3027100, PMID 3755721, PMID 3015943, PMID 1721057, PMID 16682971, PMID 16141072, PMID 9299423, PMID 14656967, PMID 15367102, PMID 11792863, PMID 11138012, PMID 9789033

Pathway: De Novo Triacylglycerol Biosynthesis TG(i-21:0/16:0/15:0) (SMP0148165)